Cardiolipin Biosynthesis CL(i-15:0/a-17:0/22:0/i-24:0) (SMP0422368)

Organism: Mus musculus
Category: Metabolite Pathway / Metabolic

Summary:
Cardiolipin (CL) is an important component of the inner mitochondrial membrane where it constitutes about 20% of the total lipid composition. It is essential for the optimal function of numerous enzymes that are involved in mitochondrial energy metabolism (Wikipedia). Cardiolipin biosynthesis occurs mainly in the mitochondria, but there also exists an alternative synthesis route for CDP-diacylglycerol that takes place in the endoplasmic reticulum. This second route may supplement this pathway. All membrane-localized enzymes are coloured dark green in the image. First, dihydroxyacetone phosphate (or glycerone phosphate) from glycolysis is used by the cytosolic enzyme glycerol-3-phosphate dehydrogenase [NAD(+)] to synthesize sn-glycerol 3-phosphate. Second, the mitochondrial outer membrane enzyme glycerol-3-phosphate acyltransferase esterifies an acyl-group to the sn-1 position of sn-glycerol 3-phosphate to form 1-acyl-sn-glycerol 3-phosphate (lysophosphatidic acid or LPA). Third, the enzyme 1-acyl-sn-glycerol-3-phosphate acyltransferase converts LPA into phosphatidic acid (PA or 1,2-diacyl-sn-glycerol 3-phosphate) by esterifying an acyl-group to the sn-2 position of the glycerol backbone. PA is then transferred to the inner mitochondrial membrane to continue cardiolipin synthesis. Fourth, magnesium-dependent phosphatidate cytidylyltransferase catalyzes the conversion of PA into CDP-diacylglycerol. Fifth, CDP-diacylglycerol--glycerol-3-phosphate 3-phosphatidyltransferase synthesizes phosphatidylglycerophosphate (PGP). Sixth, phosphatidylglycerophosphatase and protein-tyrosine phosphatase dephosphorylates PGP to form phosphatidylglycerol (PG). Last, cardiolipin synthase catalyzes the synthesis of cardiolipin by transferring a phosphatidyl group from a second CDP-diacylglycerol to PG. It requires a divalent metal cation cofactor.

References:
PMID 3027100, PMID 3755721, PMID 3015943, PMID 1721057, PMID 16682971, PMID 16141072